# Metabolic pathways - Burkholderia sp. YI23 (part 7 of 10)
KEGG pathway byi01100
Organism: Burkholderia sp. YI23 (Prokaryotes > Bacteria > Betaproteobacteria > Burkholderia)
Projected from a reference pathway through KEGG orthologs, so not all of it need apply to this organism.

Further reactions:
L-Arogenate <=> L-Phenylalanine. L-Arogenate <=> L-Phenylalanine + H2O + CO2 (R00691, EC 4.2.1.51, 4.2.1.91). Catalysed by cyclohexadienyl dehydratase: BYI23_A026460; chorismate mutase / prephenate dehydratase: BYI23_A019900.
N-Acylsphingosine <=> Glucosylceramide. UDP-glucose + N-Acylsphingosine <=> UDP + Glucosylceramide (R01497, EC 2.4.1.80). Catalysed by ceramide glucosyltransferase: hpnI (BYI23_A022790).
Nitrite <=> Ammonia. Ammonia + 3 NADP+ + 2 H2O <=> Nitrite + 3 NADPH + 3 H+ (R00789, EC 1.7.1.4). Catalysed by nitrite reductase [NAD(P)H] large subunit: BYI23_B007920.
Methanol <=> Formaldehyde. Methanol + 2 Ferricytochrome cL <=> Formaldehyde + 2 Ferrocytochrome cL + 2 H+ (R01146, EC 1.1.2.10). Catalysed by lanthanide-dependent methanol dehydrogenase: BYI23_B014510.
UDP-N-acetyl-alpha-D-glucosamine <=> UDP-N-acetyl-D-mannosamine (R00420, EC 5.1.3.14). Catalysed by UDP-N-acetylglucosamine 2-epimerase (non-hydrolysing): BYI23_D010150.
Hexadecanoic acid <=> Palmitoyl-CoA. ATP + Hexadecanoic acid + CoA <=> AMP + Palmitoyl-CoA + Diphosphate (R01280, EC 6.2.1.3). Catalysed by long-chain-fatty-acid---CoA ligase: BYI23_A016100, BYI23_A023010, BYI23_B001790, BYI23_D008620, BYI23_F000600.
Ubiquinone + NADH + H+ => Ubiquinol + NAD+. Ubiquinone + NADH + H+ + 4 H+ <=> Ubiquinol + NAD+ + 4 H+ (R11945, EC 7.1.1.2). Catalysed by NADH-quinone oxidoreductase subunit A: BYI23_A017010; NADH-quinone oxidoreductase subunit B: BYI23_A017000; NADH-quinone oxidoreductase subunit C: BYI23_A016990; NADH-quinone oxidoreductase subunit D: BYI23_A016980; NADH-quinone oxidoreductase subunit E: BYI23_A016970; NADH-quinone oxidoreductase subunit F: BYI23_A016960; NADH-quinone oxidoreductase subunit G: BYI23_A016950; NADH-quinone oxidoreductase subunit H: BYI23_A016940; NADH-quinone oxidoreductase subunit I: BYI23_A016930; NADH-quinone oxidoreductase subunit J: BYI23_A016920; NADH-quinone oxidoreductase subunit K: BYI23_A016910; NADH-quinone oxidoreductase subunit L: BYI23_A016900; NADH-quinone oxidoreductase subunit M: BYI23_A016890, BYI23_C009370; NADH-quinone oxidoreductase subunit N: BYI23_A016880.
D-Ribose 5-phosphate <=> 5-Phospho-alpha-D-ribose 1-diphosphate. ATP + D-Ribose 5-phosphate <=> AMP + 5-Phospho-alpha-D-ribose 1-diphosphate (R01049, EC 2.7.6.1). Catalysed by ribose-phosphate pyrophosphokinase: BYI23_A002480.
Thiosulfate <=> Sulfate. Thiosulfate + 5 H2O + 8 Ferricytochrome c <=> 2 Sulfate + 8 Ferrocytochrome c + 10 H+ (R10151). Catalysed by sulfur-oxidizing protein SoxY: BYI23_B014570.
Anthranilate <=> Catechol. Anthranilate + Oxygen + NADH + H+ <=> Catechol + Ammonia + CO2 + NAD+ (R00823, EC 1.14.12.1). Catalysed by anthranilate 1,2-dioxygenase large subunit: BYI23_D006360, BYI23_D010470; anthranilate 1,2-dioxygenase small subunit: BYI23_D006350, tphA (BYI23_D010460).
Anthranilate <=> Catechol. Anthranilate + Oxygen + NADPH + H+ <=> Catechol + Ammonia + CO2 + NADP+ (R00825, EC 1.14.12.1). Catalysed by anthranilate 1,2-dioxygenase large subunit: BYI23_D006360, BYI23_D010470; anthranilate 1,2-dioxygenase small subunit: BYI23_D006350, tphA.
2-Oxoadipate <=> Glutaryl-CoA. 2-Oxoadipate + CoA + NAD+ <=> Glutaryl-CoA + CO2 + NADH + H+ (R01933, EC 1.2.1.-). Catalysed by dihydrolipoyl dehydrogenase: BYI23_A009060, BYI23_A016170, BYI23_B007170, BYI23_B014740, BYI23_D010890; 2-oxoglutarate dehydrogenase E2 component (dihydrolipoamide succinyltransferase): BYI23_A016180.
3-Dehydroshikimate <=> 3,4-Dihydroxybenzoate. 3-Dehydroshikimate <=> 3,4-Dihydroxybenzoate + H2O (R01627, EC 4.2.1.118). Catalysed by 3-dehydroshikimate dehydratase: BYI23_A007650.
Malonyl-[acyl-carrier protein] + Hexadecanoyl-[acp] <=> 3-Oxostearoyl-[acp]. Hexadecanoyl-[acp] + Malonyl-[acyl-carrier protein] <=> 3-Oxostearoyl-[acp] + Acyl-carrier protein + CO2 (R07762, EC 2.3.1.179, 2.3.1.41). Catalysed by 3-oxoacyl-[acyl-carrier-protein] synthase I: BYI23_D001680, BYI23_D004450; 3-oxoacyl-[acyl-carrier-protein] synthase II: BYI23_A019030.
3-Oxostearoyl-[acp] <=> (3R)-3-Hydroxyoctadecanoyl-[acyl-carrier protein]. 3-Oxostearoyl-[acp] + NADPH + H+ <=> (3R)-3-Hydroxyoctadecanoyl-[acyl-carrier protein] + NADP+ (R07763, EC 1.1.1.100). Catalysed by 3-oxoacyl-[acyl-carrier protein] reductase: BYI23_A008390, BYI23_A016070, BYI23_A019050, BYI23_A020170, BYI23_B000210, BYI23_B004890, BYI23_B005890, BYI23_C002750, BYI23_C004680, BYI23_C007490, BYI23_C010110, BYI23_C012080, BYI23_D004540, BYI23_D005750, BYI23_D008610, BYI23_D008690, BYI23_D008770, BYI23_D012620.
(3R)-3-Hydroxyoctadecanoyl-[acyl-carrier protein] <=> (2E)-Octadecenoyl-[acp]. (3R)-3-Hydroxyoctadecanoyl-[acyl-carrier protein] <=> (2E)-Octadecenoyl-[acp] + H2O (R07764, EC 2.3.1.-, 4.2.1.-). Catalysed by 3-hydroxyacyl-[acyl-carrier-protein] dehydratase: fabZ.
(2E)-Octadecenoyl-[acp] <=> Octadecanoyl-[acyl-carrier protein]. (2E)-Octadecenoyl-[acp] + NADH + H+ <=> Octadecanoyl-[acyl-carrier protein] + NAD+ (R07765, EC 1.3.1.9). Catalysed by enoyl-[acyl-carrier protein] reductase I: BYI23_A017160, BYI23_D002740.
Retinol <=> Retinal. Retinol + NAD+ <=> Retinal + NADH + H+ (R02124, EC 1.1.1.1). Catalysed by S-(hydroxymethyl)glutathione dehydrogenase / alcohol dehydrogenase: BYI23_A004960, BYI23_C000340, BYI23_C000650; alcohol dehydrogenase, propanol-preferring: BYI23_B006770.
CoA <=> Acyl-carrier protein. CoA + Apo-[acyl-carrier protein] <=> Adenosine 3',5'-bisphosphate + Acyl-carrier protein (R01625, EC 2.7.8.7, 2.7.8.-). Catalysed by holo-[acyl-carrier protein] synthase: BYI23_A018900; 4'-phosphopantetheinyl transferase: BYI23_B008570.
Acetoacetyl-CoA <=> Acetoacetate. Succinyl-CoA + Acetoacetate <=> Succinate + Acetoacetyl-CoA (R00410, EC 2.8.3.5). Catalysed by 3-oxoacid CoA-transferase subunit A: BYI23_A009930; 3-oxoacid CoA-transferase subunit B: BYI23_A009940.
Acetoacetyl-CoA <=> Acetoacetate. ATP + Acetoacetate + CoA <=> AMP + Diphosphate + Acetoacetyl-CoA (R01357, EC 6.2.1.16). Catalysed by acetoacetyl-CoA synthetase: BYI23_D001940.
Acetoacetyl-CoA <=> (S)-3-Hydroxybutanoyl-CoA. (S)-3-Hydroxybutanoyl-CoA + NADP+ <=> Acetoacetyl-CoA + NADPH + H+ (R01976, EC 1.1.1.157). Catalysed by 3-hydroxybutyryl-CoA dehydrogenase: BYI23_A014490, BYI23_A016790, BYI23_B010090.
(R)-3-Hydroxybutanoyl-CoA <=> Poly-beta-hydroxybutyrate. n (R)-3-Hydroxybutanoyl-CoA <=> Poly-beta-hydroxybutyrate + n CoA (R04254, EC 2.3.1.304). Catalysed by poly[(R)-3-hydroxyalkanoate] polymerase subunit PhaC: BYI23_A015250, BYI23_C013210.
Poly-beta-hydroxybutyrate <=> (R)-3-((R)-3-Hydroxybutanoyloxy)butanoate. Poly-beta-hydroxybutyrate + H2O <=> Poly[(R)-3-hydroxybutanoate]x + (R)-3-((R)-3-Hydroxybutanoyloxy)butanoate (R05118, EC 3.1.1.75). Catalysed by poly(3-hydroxybutyrate) depolymerase: BYI23_A008090.
(R)-3-((R)-3-Hydroxybutanoyloxy)butanoate <=> (R)-3-Hydroxybutanoate. (R)-3-((R)-3-Hydroxybutanoyloxy)butanoate + H2O <=> 2 (R)-3-Hydroxybutanoate (R00048, EC 3.1.1.22). Catalysed by hydroxybutyrate-dimer hydrolase: BYI23_A021060.
3-Oxopropanoate <=> beta-Alanine. L-Alanine + 3-Oxopropanoate <=> Pyruvate + beta-Alanine (R00907, EC 2.6.1.18). Catalysed by beta-alanine--pyruvate transaminase: BYI23_B008820.
3-Oxopropanoate <=> beta-Alanine. beta-Alanine + 2-Oxoglutarate <=> 3-Oxopropanoate + L-Glutamate (R00908, EC 2.6.1.19). Catalysed by 4-aminobutyrate aminotransferase: BYI23_B009980.
Propanoyl-CoA <=> Propanoyl phosphate. Propanoyl-CoA + Orthophosphate <=> Propanoyl phosphate + CoA (R00921, EC 2.3.1.8). Catalysed by phosphate acetyltransferase: BYI23_C010430, BYI23_D002720.
Propanoyl-CoA <=> 2-Methylacetoacetyl-CoA. Propanoyl-CoA + Acetyl-CoA <=> CoA + 2-Methylacetoacetyl-CoA (R00927, EC 2.3.1.16). Catalysed by acetyl-CoA acyltransferase: BYI23_A003090.
2-Chloro-3-oxoadipate <=> 2,5-Dichloro-4-oxohex-2-enedioate. 2,5-Dichloro-4-oxohex-2-enedioate + 2 NADH + 2 H+ <=> 2-Chloro-3-oxoadipate + Hydrochloric acid + 2 NAD+ (R06848, EC 1.3.1.32). Catalysed by maleylacetate reductase: BYI23_C005030, BYI23_C010700, BYI23_D005690, BYI23_D015890, BYI23_E003800.
2,5-Dichloro-4-oxohex-2-enedioate <=> 2,5-Dichloro-carboxymethylenebut-2-en-4-olide. 2,5-Dichloro-carboxymethylenebut-2-en-4-olide + H2O <=> 2,5-Dichloro-4-oxohex-2-enedioate (R06835, EC 3.1.1.45). Catalysed by carboxymethylenebutenolidase: BYI23_A020410, BYI23_A027440, BYI23_B011200, BYI23_D011270, BYI23_E002430.
Fumarate <=> L-Aspartate. L-Aspartate <=> Fumarate + Ammonia (R00490, EC 4.3.1.1). Catalysed by aspartate ammonia-lyase: BYI23_C001770, BYI23_C004460.
L-Glutamate <=> L-Glutamine. L-Glutamine + H2O <=> L-Glutamate + Ammonia (R00256, EC 6.3.5.5). Catalysed by carbamoyl-phosphate synthase large subunit: BYI23_A018660; carbamoyl-phosphate synthase small subunit: BYI23_A018670.
L-Glutamate <=> D-Glutamate (R00260, EC 5.1.1.3). Catalysed by glutamate racemase: BYI23_A009290.
2-Oxoglutarate <=> L-Glutamate. 2 L-Glutamate + NADP+ <=> L-Glutamine + 2-Oxoglutarate + NADPH + H+ (R00114, EC 1.4.1.13). Catalysed by glutamate synthase (NADPH) large chain: BYI23_A023920; glutamate synthase (NADPH) small chain: BYI23_A023910.
L-Glutamate <=> (S)-1-Pyrroline-5-carboxylate. (S)-1-Pyrroline-5-carboxylate + NAD+ + 2 H2O <=> L-Glutamate + NADH + H+ (R00707, EC 1.2.1.88). Catalysed by 1-pyrroline-5-carboxylate dehydrogenase: BYI23_C008480, BYI23_C011230; RHH-type transcriptional regulator, proline utilization regulon repressor / proline dehydrogenase / delta 1-pyrroline-5-carboxylate dehydrogenase: BYI23_A026430, putA.
2-Oxoglutarate <=> L-Glutamate. L-Glutamate + NAD+ + H2O <=> 2-Oxoglutarate + Ammonia + NADH + H+ (R00243, EC 1.4.1.2, 1.4.1.3). Catalysed by glutamate dehydrogenase (NAD(P)+): BYI23_A003180; glutamate dehydrogenase: BYI23_B008520.
Glyoxylate <=> 2-Hydroxy-3-oxopropanoate. 2 Glyoxylate <=> 2-Hydroxy-3-oxopropanoate + CO2 (R00013, EC 4.1.1.47). Catalysed by tartronate-semialdehyde synthase: BYI23_A011640.
2-Hydroxy-3-oxopropanoate <=> 2-Dehydro-3-deoxy-D-glucarate. 2-Hydroxy-3-oxopropanoate + Pyruvate <=> 2-Dehydro-3-deoxy-D-glucarate (R03277, EC 4.1.2.20). Catalysed by 2-dehydro-3-deoxyglucarate aldolase: BYI23_A000320, BYI23_A025120.
Glyoxylate <=> Glycolate. Glycolate + NADP+ <=> Glyoxylate + NADPH + H+ (R00465, EC 1.1.1.79). Catalysed by glyoxylate/hydroxypyruvate/2-ketogluconate reductase: BYI23_A014830, BYI23_A019240; glyoxylate/hydroxypyruvate reductase: BYI23_A000770, BYI23_C009010.
L-erythro-4-Hydroxyglutamate <=> L-1-Pyrroline-3-hydroxy-5-carboxylate. L-1-Pyrroline-3-hydroxy-5-carboxylate + NAD+ + 2 H2O <=> L-erythro-4-Hydroxyglutamate + NADH + H+ (R04444, EC 1.2.1.88). Catalysed by 1-pyrroline-5-carboxylate dehydrogenase: BYI23_C008480, BYI23_C011230; RHH-type transcriptional regulator, proline utilization regulon repressor / proline dehydrogenase / delta 1-pyrroline-5-carboxylate dehydrogenase: BYI23_A026430, putA.
L-erythro-4-Hydroxyglutamate <=> L-1-Pyrroline-3-hydroxy-5-carboxylate. L-1-Pyrroline-3-hydroxy-5-carboxylate + NADP+ + 2 H2O <=> L-erythro-4-Hydroxyglutamate + NADPH + H+ (R04445, EC 1.2.1.88). Catalysed by 1-pyrroline-5-carboxylate dehydrogenase: BYI23_C008480, BYI23_C011230; RHH-type transcriptional regulator, proline utilization regulon repressor / proline dehydrogenase / delta 1-pyrroline-5-carboxylate dehydrogenase: BYI23_A026430, putA.
L-erythro-4-Hydroxyglutamate <=> L-4-Hydroxyglutamate semialdehyde. L-erythro-4-Hydroxyglutamate + NADH + H+ <=> L-4-Hydroxyglutamate semialdehyde + NAD+ + H2O (R05051, EC 1.2.1.88). Catalysed by 1-pyrroline-5-carboxylate dehydrogenase: BYI23_C008480, BYI23_C011230; RHH-type transcriptional regulator, proline utilization regulon repressor / proline dehydrogenase / delta 1-pyrroline-5-carboxylate dehydrogenase: BYI23_A026430, putA.
(4R)-4-Hydroxy-2-oxoglutarate <=> L-erythro-4-Hydroxyglutamate. D-Aspartate + (4R)-4-Hydroxy-2-oxoglutarate <=> Oxaloacetate + L-erythro-4-Hydroxyglutamate (R05053, EC 2.6.1.21). Catalysed by D-alanine transaminase: BYI23_A001610.
Glyoxylate <=> Glycolate. Glycolate + Acceptor <=> Glyoxylate + Reduced acceptor (R00476, EC 1.1.99.14). Catalysed by glycolate dehydrogenase FAD-linked subunit: BYI23_A003720; glycolate dehydrogenase FAD-binding subunit: BYI23_A003710; glycolate dehydrogenase iron-sulfur subunit: BYI23_A003700.
L-Serine + Glyoxylate <=> Glycine + Hydroxypyruvate. L-Serine + Pyruvate <=> Hydroxypyruvate + L-Alanine (R00585, EC 2.6.1.51). Catalysed by alanine-glyoxylate transaminase / serine-glyoxylate transaminase / serine-pyruvate transaminase: BYI23_D007780.
Glycolaldehyde <=> Glycolate. Glycolaldehyde + NAD+ + H2O <=> Glycolate + NADH + H+ (R01333, EC 1.2.1.21). Catalysed by lactaldehyde dehydrogenase / glycolaldehyde dehydrogenase: BYI23_C005900, BYI23_D011860.
Pyridoxine <=> Pyridoxine phosphate. ATP + Pyridoxine <=> ADP + Pyridoxine phosphate (R01909, EC 2.7.1.35). Catalysed by pyridoxine kinase: BYI23_B007130.
Hydroxypyruvate <=> 2-Hydroxy-3-oxopropanoate (R01394, EC 5.3.1.22). Catalysed by hydroxypyruvate isomerase: BYI23_A011630.
Glycine <=> L-2-Amino-3-oxobutanoic acid. Acetyl-CoA + Glycine <=> CoA + L-2-Amino-3-oxobutanoic acid (R00371, EC 2.3.1.29). Catalysed by glycine C-acetyltransferase: BYI23_B013170.
Glycine <=> L-Threonine. L-Threonine <=> Glycine + Acetaldehyde (R00751, EC 4.1.2.48). Catalysed by threonine aldolase: BYI23_A011040, BYI23_A018310.
L-Threonine <=> L-2-Amino-3-oxobutanoic acid. L-Threonine + NAD+ <=> L-2-Amino-3-oxobutanoic acid + NADH + H+ (R01465, EC 1.1.1.103). Catalysed by threonine 3-dehydrogenase: BYI23_B013180.
D-Threonine <=> Glycine. D-Threonine <=> Glycine + Acetaldehyde (R08195, EC 4.1.2.42). Catalysed by D-threonine aldolase: BYI23_D007720.
Ammonia <=> Hydroxylamine. Ammonia + NAD+ + H2O <=> Hydroxylamine + NADH + H+ (R00143, EC 1.7.99.1). Catalysed by hydroxylamine reductase: BYI23_A000060.
alpha-Aminopropiononitrile <=> Alanine. alpha-Aminopropiononitrile + 2 H2O <=> Alanine + Ammonia (R03542, EC 3.5.5.1). Catalysed by nitrilase: BYI23_B001250, BYI23_B001940.
gamma-Amino-gamma-cyanobutanoate <=> Glutamate. gamma-Amino-gamma-cyanobutanoate + 2 H2O <=> Glutamate + Ammonia (R01887, EC 3.5.5.1). Catalysed by nitrilase: BYI23_B001250, BYI23_B001940.
L-Aspartate <=> D-Aspartate (R00491, EC 5.1.1.13). Catalysed by aspartate racemase: BYI23_C004470.
Pyruvate <=> (S)-Lactate. (S)-Lactate + 2 Ferricytochrome c <=> Pyruvate + 2 Ferrocytochrome c + 2 H+ (R00196, EC 1.1.2.3). Catalysed by L-lactate dehydrogenase (cytochrome): BYI23_C000630.
Acetate <=> Acetyl-CoA. ATP + Acetate + CoA <=> ADP + Acetyl-CoA + Orthophosphate (R00229, EC 6.2.1.13). Catalysed by acetate---CoA ligase (ADP-forming): BYI23_C004550.
Acetate <=> Acetyl adenylate. ATP + Acetate <=> Diphosphate + Acetyl adenylate (R00316, EC 6.2.1.1). Catalysed by acetyl-CoA synthetase: BYI23_A009340, BYI23_B010190, BYI23_D005770, BYI23_D013080.
Acetyl adenylate <=> Acetyl-CoA. Acetyl adenylate + CoA <=> AMP + Acetyl-CoA (R00236, EC 6.2.1.1). Catalysed by acetyl-CoA synthetase: BYI23_A009340, BYI23_B010190, BYI23_D005770, BYI23_D013080.
Acetaldehyde <=> Acetate. Acetaldehyde + NAD+ + H2O <=> Acetate + NADH + H+ (R00710, EC 1.2.1.3). Catalysed by aldehyde dehydrogenase (NAD+): BYI23_A020160, badh, BYI23_B010500, BYI23_C009260, BYI23_C009740, BYI23_C010710, BYI23_C012180, BYI23_C012780, BYI23_D005810, BYI23_E003810.
Acetaldehyde <=> Acetate. Acetaldehyde + NADP+ + H2O <=> Acetate + NADPH + H+ (R00711, EC 1.2.1.-). Catalysed by aldehyde dehydrogenase: BYI23_D009060.
Phosphonoacetate <=> Acetate. Phosphonoacetate + H2O <=> Acetate + Orthophosphate (R00318, EC 3.11.1.2). Catalysed by phosphonoacetate hydrolase: BYI23_D005240.
Methylphosphonate <=> alpha-D-Ribose 1-methylphosphonate 5-triphosphate. ATP + Methylphosphonate <=> alpha-D-Ribose 1-methylphosphonate 5-triphosphate + Adenine (R10185, EC 2.7.8.37). Catalysed by alpha-D-ribose 1-methylphosphonate 5-triphosphate synthase subunit PhnL: phnL (BYI23_B014910); alpha-D-ribose 1-methylphosphonate 5-triphosphate synthase subunit PhnI: BYI23_B014880; alpha-D-ribose 1-methylphosphonate 5-triphosphate synthase subunit PhnH: phnH (BYI23_B014870); alpha-D-ribose 1-methylphosphonate 5-triphosphate synthase subunit PhnG: phnG (BYI23_B014860).
alpha-D-Ribose 1-methylphosphonate 5-triphosphate <=> alpha-D-Ribose 1-methylphosphonate 5-phosphate. alpha-D-Ribose 1-methylphosphonate 5-triphosphate + H2O <=> alpha-D-Ribose 1-methylphosphonate 5-phosphate + Diphosphate (R10186, EC 3.6.1.63). Catalysed by alpha-D-ribose 1-methylphosphonate 5-triphosphate diphosphatase: phnM (BYI23_B014920).
alpha-D-Ribose 1-methylphosphonate 5-phosphate <=> alpha-D-Ribose 1,2-cyclic phosphate 5-phosphate. alpha-D-Ribose 1-methylphosphonate 5-phosphate + S-Adenosyl-L-methionine + Reduced acceptor <=> alpha-D-Ribose 1,2-cyclic phosphate 5-phosphate + Methane + L-Methionine + 5'-Deoxyadenosine + Acceptor (R10204, EC 4.7.1.1). Catalysed by alpha-D-ribose 1-methylphosphonate 5-phosphate C-P lyase: phnJ (BYI23_B014890).
D-Ribose 1,5-bisphosphate <=> 5-Phospho-alpha-D-ribose 1-diphosphate. D-Ribose 1,5-bisphosphate + ATP <=> 5-Phospho-alpha-D-ribose 1-diphosphate + ADP (R06836, EC 2.7.4.23). Catalysed by ribose 1,5-bisphosphokinase: phnN (BYI23_B014830).
(S)-Lactate <=> Lactoyl-CoA. Lactoyl-CoA + Propanoate <=> (S)-Lactate + Propanoyl-CoA (R01449, EC 2.8.3.1). Catalysed by propionate CoA-transferase: BYI23_B005560, BYI23_C000770, BYI23_C000780, BYI23_D000790, BYI23_D000830.
Methylglyoxal <=> Pyruvate. Methylglyoxal + NAD+ + H2O <=> Pyruvate + NADH + H+ (R00203, EC 1.2.1.22). Catalysed by lactaldehyde dehydrogenase / glycolaldehyde dehydrogenase: BYI23_C005900, BYI23_D011860.
Pyruvate <=> (R)-Lactate. (R)-Lactate + 2 Ferricytochrome c <=> Pyruvate + 2 Ferrocytochrome c + 2 H+ (R00197, EC 1.1.2.4). Catalysed by D-lactate dehydrogenase (cytochrome): BYI23_A003730.
Acetyl phosphate <=> Acetate. Acetyl phosphate + H2O <=> Acetate + Orthophosphate (R00317, EC 3.6.1.7). Catalysed by acylphosphatase: BYI23_B013940.
Pyruvate <=> Acetyl-CoA. Pyruvate + CoA + NAD+ <=> Acetyl-CoA + CO2 + NADH + H+ (R00209, EC 1.2.1.104). Catalysed by pyruvate dehydrogenase E1 component: BYI23_A009040, BYI23_B003530; dihydrolipoyl dehydrogenase: BYI23_A009060, BYI23_A016170, BYI23_B007170, BYI23_B014740, BYI23_D010890; pyruvate dehydrogenase E2 component (dihydrolipoyllysine-residue acetyltransferase): BYI23_A009050, BYI23_D011430.
Pyruvate <=> (R)-Lactate. (R)-Lactate + NAD+ <=> Pyruvate + NADH + H+ (R00704, EC 1.1.1.28). Catalysed by D-lactate dehydrogenase (quinone): BYI23_C012700; D-lactate dehydrogenase: BYI23_D002620.
Pyruvate <=> L-Cysteine. L-Cysteine + H2O <=> Hydrogen sulfide + Pyruvate + Ammonia (R00782, EC 4.4.1.13). Catalysed by cysteine-S-conjugate beta-lyase: BYI23_A015140.
L-Cystine <=> Thiocysteine. L-Cystine + H2O <=> Pyruvate + Ammonia + Thiocysteine (R02408, EC 4.4.1.13). Catalysed by cysteine-S-conjugate beta-lyase: BYI23_A015140.
Pyruvate <=> D-Alanine. D-Alanine + 2-Oxoglutarate <=> Pyruvate + D-Glutamate (R01148, EC 2.6.1.21). Catalysed by D-alanine transaminase: BYI23_A001610.
D-Alanine <=> D-Alanyl-D-alanine. ATP + 2 D-Alanine <=> ADP + Orthophosphate + D-Alanyl-D-alanine (R01150, EC 6.3.2.4). Catalysed by D-alanine-D-alanine ligase: BYI23_A022870.
Pyruvate <=> D-Alanine. D-Amino acid + Pyruvate <=> 2-Oxo acid + D-Alanine (R01344, EC 2.6.1.21). Catalysed by D-alanine transaminase: BYI23_A001610.
Pyruvate <=> Mercaptopyruvate. Mercaptopyruvate + Thioredoxin <=> Hydrogen sulfide + Pyruvate + Thioredoxin disulfide (R03105, EC 2.8.1.2). Catalysed by thiosulfate/3-mercaptopyruvate sulfurtransferase: BYI23_B011190.
Pyruvate <=> Acetate. Pyruvate + Ubiquinone + H2O <=> Acetate + Ubiquinol + CO2 (R03145, EC 1.2.5.1). Catalysed by pyruvate dehydrogenase (quinone): BYI23_C010010, BYI23_D006760, BYI23_D014190.
3-Sulfino-L-alanine <=> Sulfur dioxide. 3-Sulfino-L-alanine <=> L-Alanine + Sulfur dioxide (R00863, EC 4.1.1.12). Catalysed by aspartate 4-decarboxylase: BYI23_B001880, BYI23_B009610.
L-Cysteine + [Enzyme]-cysteine <=> [Enzyme]-S-sulfanylcysteine. [Enzyme]-cysteine + L-Cysteine <=> [Enzyme]-S-sulfanylcysteine + L-Alanine (R07460, EC 2.8.1.7). Catalysed by cysteine desulfurase: iscS (BYI23_A016560), BYI23_C002880.
3-Sulfino-L-alanine <=> Hypotaurine. 3-Sulfino-L-alanine <=> Hypotaurine + CO2 (R02466, EC 4.1.1.15). Catalysed by glutamate decarboxylase: BYI23_B001890.
Taurine <=> L-Cysteate. L-Cysteate <=> Taurine + CO2 (R01682, EC 4.1.1.15). Catalysed by glutamate decarboxylase: BYI23_B001890.
Sulfoacetaldehyde <=> Acetyl phosphate. Sulfoacetaldehyde + Orthophosphate <=> Acetyl phosphate + Sulfite (R05651, EC 2.3.3.15). Catalysed by sulfoacetaldehyde acetyltransferase: BYI23_C010420.
Taurine <=> Sulfoacetaldehyde. Taurine + H2O + 2 Ferricytochrome c <=> Sulfoacetaldehyde + Ammonia + 2 Ferrocytochrome c + 2 H+ (R01685, EC 1.4.2.-). Catalysed by taurine dehydrogenase small subunit: BYI23_C010360; taurine dehydrogenase large subunit: BYI23_C010370.
Pyruvate <=> (R)-Lactate. (R)-Lactate + Quinone <=> Pyruvate + Hydroquinone (R11591, EC 1.1.5.12). Catalysed by D-lactate dehydrogenase (quinone): BYI23_C012700.
Phosphoenolpyruvate <=> Pyruvate. Nucleoside triphosphate + Pyruvate <=> NDP + Phosphoenolpyruvate (R02320, EC 2.7.1.40). Catalysed by pyruvate kinase: BYI23_A004690, BYI23_D015370.
Oxaloacetate <=> L-Aspartate. L-Aspartate + H2O + Oxygen <=> Oxaloacetate + Ammonia + Hydrogen peroxide (R00357, EC 1.4.3.16). Catalysed by L-aspartate oxidase: BYI23_A005510.
Glyoxylate <=> Glycolate. Glycolate + NAD+ <=> Glyoxylate + NADH + H+ (R00717, EC 1.1.1.29). Catalysed by glycerate dehydrogenase: BYI23_C006700.
2-Oxoglutarate <=> Succinyl-CoA. 2-Oxoglutarate + CoA + NAD+ <=> Succinyl-CoA + CO2 + NADH + H+ (R08549, EC 1.2.1.105). Catalysed by 2-oxoglutarate dehydrogenase E1 component: BYI23_A016190, BYI23_B002030; dihydrolipoyl dehydrogenase: BYI23_A009060, BYI23_A016170, BYI23_B007170, BYI23_B014740, BYI23_D010890; 2-oxoglutarate dehydrogenase E2 component (dihydrolipoamide succinyltransferase): BYI23_A016180.
(3S)-Citramalyl-CoA <=> Itaconyl-CoA. (3S)-Citramalyl-CoA <=> Itaconyl-CoA + H2O (R02491, EC 4.2.1.56). Catalysed by itaconyl-CoA hydratase: maoC (BYI23_C008040).
(3S)-Citramalyl-CoA <=> (S)-2-Methylmalate. Succinyl-CoA + (S)-2-Methylmalate <=> Succinate + (3S)-Citramalyl-CoA (R03154, EC 2.8.3.22). Catalysed by itaconate CoA-transferase: BYI23_D006000.
trans,trans-Farnesyl diphosphate <=> Squalene. 2 trans,trans-Farnesyl diphosphate + NADPH + H+ <=> Squalene + 2 Diphosphate + NADP+ (R06223, EC 2.5.1.21). Catalysed by farnesyl-diphosphate farnesyltransferase: BYI23_D009940.
5'-Methylthioadenosine <=> 5'-S-Methyl-5'-thioinosine. 5'-Methylthioadenosine + H2O <=> 5'-S-Methyl-5'-thioinosine + Ammonia (R09660, EC 3.5.4.31). Catalysed by 5-methylthioadenosine/S-adenosylhomocysteine deaminase: BYI23_B002280.
4-Hydroxybutanoic acid <=> Succinate semialdehyde. 4-Hydroxybutanoic acid + NAD+ <=> Succinate semialdehyde + NADH + H+ (R01644, EC 1.1.1.61). Catalysed by 4-hydroxybutyrate dehydrogenase: BYI23_C013470, BYI23_D009270.
2-Methylpropanoyl-CoA <=> 2-Methylprop-2-enoyl-CoA. 2-Methylpropanoyl-CoA + Acceptor <=> 2-Methylprop-2-enoyl-CoA + Reduced acceptor (R02661, EC 1.3.8.7). Catalysed by acyl-CoA dehydrogenase: BYI23_A016830, BYI23_B008690, BYI23_C005920, BYI23_C007140, BYI23_D000290, BYI23_D004120, BYI23_D006040, BYI23_D006090.
2-Methylprop-2-enoyl-CoA <=> (S)-3-Hydroxyisobutyryl-CoA. 2-Methylprop-2-enoyl-CoA + H2O <=> (S)-3-Hydroxyisobutyryl-CoA (R04224, EC 4.2.1.17). Catalysed by enoyl-CoA hydratase: BYI23_A023040, BYI23_C008090.
(S)-3-Hydroxyisobutyrate <=> (S)-Methylmalonate semialdehyde. (S)-3-Hydroxyisobutyrate + NAD+ <=> (S)-Methylmalonate semialdehyde + NADH + H+ (R05066, EC 1.1.1.31). Catalysed by 3-hydroxyisobutyrate dehydrogenase: BYI23_B006110, BYI23_B007190.
(S)-Methylmalonate semialdehyde <=> Propanoyl-CoA. (S)-Methylmalonate semialdehyde + CoA + NAD+ <=> Propanoyl-CoA + CO2 + NADH + H+ (R00935, EC 1.2.1.27). Catalysed by malonate-semialdehyde dehydrogenase (acetylating) / methylmalonate-semialdehyde dehydrogenase: BYI23_B007200, BYI23_D009850.
(S)-Methylmalonate semialdehyde <=> Methylmalonate. (S)-Methylmalonate semialdehyde + NAD+ + H2O <=> Methylmalonate + NADH + H+ (R03869, EC 1.2.1.3). Catalysed by aldehyde dehydrogenase (NAD+): BYI23_A020160, badh, BYI23_B010500, BYI23_C009260, BYI23_C009740, BYI23_C010710, BYI23_C012180, BYI23_C012780, BYI23_D005810, BYI23_E003810.
(S)-Methylmalonate semialdehyde <=> L-3-Aminoisobutanoate. L-Alanine + (S)-Methylmalonate semialdehyde <=> Pyruvate + L-3-Aminoisobutanoate (R04187, EC 2.6.1.18). Catalysed by beta-alanine--pyruvate transaminase: BYI23_B008820.
Phosphatidylcholine <=> Phosphatidate. Phosphatidylcholine + H2O <=> Phosphatidate + Choline (R01310, EC 3.1.4.4). Catalysed by phospholipase D1/2: BYI23_B000170.
D-Phenylalanine <=> Phenylpyruvate. D-Phenylalanine + H2O + Quinone <=> Phenylpyruvate + Ammonia + Hydroquinone (R01374, EC 1.4.5.1). Catalysed by D-amino-acid dehydrogenase: BYI23_A019670, BYI23_C004050.
Phenylpyruvate <=> 2-Hydroxyphenylacetate. Phenylpyruvate + Oxygen <=> 2-Hydroxyphenylacetate + CO2 (R01372, EC 1.13.11.27). Catalysed by 4-hydroxyphenylpyruvate dioxygenase: BYI23_A024750, BYI23_B005450.
D-Phenylalanine <=> Phenylpyruvate. D-Phenylalanine + 2-Oxoglutarate <=> Phenylpyruvate + D-Glutamate (R01582, EC 2.6.1.21). Catalysed by D-alanine transaminase: BYI23_A001610.
2-Phenylacetamide <=> Phenylacetic acid. 2-Phenylacetamide + H2O <=> Phenylacetic acid + Ammonia (R02540, EC 3.5.1.4). Catalysed by amidase: BYI23_A013850, BYI23_B005900, BYI23_C000410, BYI23_C001580, BYI23_C008760, BYI23_D000510, BYI23_D005290, BYI23_D005330, BYI23_D008000.
Phenylacetic acid <=> Phenylacetaldehyde. Phenylacetaldehyde + NAD+ + H2O <=> Phenylacetic acid + NADH + H+ (R02536, EC 1.2.1.39). Catalysed by phenylacetaldehyde dehydrogenase: BYI23_B006070, BYI23_D012550.
Benzene-1,2,4-triol <=> 2-Maleylacetate. Benzene-1,2,4-triol + Oxygen <=> 2-Maleylacetate (R03891, EC 1.13.11.37). Catalysed by hydroxyquinol 1,2-dioxygenase: BYI23_C005020, BYI23_C010690, BYI23_E003790.
Benzene-1,2,4-triol <=> 3-Hydroxy-cis,cis-muconate. Benzene-1,2,4-triol + Oxygen <=> 3-Hydroxy-cis,cis-muconate (R04061, EC 1.13.11.37). Catalysed by hydroxyquinol 1,2-dioxygenase: BYI23_C005020, BYI23_C010690, BYI23_E003790.
2,5-Dihydroxybenzoate <=> Maleylpyruvate. 2,5-Dihydroxybenzoate + Oxygen <=> Maleylpyruvate (R02656, EC 1.13.11.4). Catalysed by gentisate 1,2-dioxygenase: BYI23_C002820, BYI23_D012530.
3-Fumarylpyruvate <=> Fumarate + Pyruvate. 3-Fumarylpyruvate + H2O <=> Fumarate + Pyruvate (R01085, EC 3.7.1.20, 3.7.1.5). Catalysed by acylpyruvate hydrolase: mhpD (BYI23_F000540); fumarylpyruvate hydrolase: BYI23_A002380.
L-Phenylalanine <=> 2-Phenylacetamide. L-Phenylalanine + Oxygen <=> 2-Phenylacetamide + CO2 (R00698, EC 1.11.1.21). Catalysed by catalase-peroxidase: BYI23_D013020.
4-Hydroxyphenylacetaldehyde <=> 4-Hydroxyphenylacetate. 4-Hydroxyphenylacetaldehyde + NAD+ + H2O <=> 4-Hydroxyphenylacetate + NADH + H+ (R02695, EC 1.2.1.39). Catalysed by phenylacetaldehyde dehydrogenase: BYI23_B006070, BYI23_D012550.
4-Hydroxyphenylacetate <=> 3,4-Dihydroxyphenylacetate. 4-Hydroxyphenylacetate + Oxygen + NADH + H+ <=> 3,4-Dihydroxyphenylacetate + NAD+ + H2O (R02698, EC 1.14.14.9). Catalysed by 4-hydroxyphenylacetate 3-monooxygenase: BYI23_C002090, BYI23_C002900; flavin reductase (NADH): BYI23_A013770, BYI23_B005870.
Ferulate <=> Feruloyl-CoA. Ferulate + CoA + ATP <=> Feruloyl-CoA + Products of ATP breakdown (R05744, EC 6.2.1.34). Catalysed by trans-feruloyl-CoA synthase: BYI23_D012990.
4-Coumaryl alcohol <=> p-Hydroxyphenyl lignin (R04007, EC 1.11.1.21). Catalysed by catalase-peroxidase: BYI23_D013020.
Coniferyl alcohol <=> Guaiacyl lignin (R02596, EC 1.11.1.21). Catalysed by catalase-peroxidase: BYI23_D013020.
Sinapyl alcohol <=> Syringyl lignin (R03919, EC 1.11.1.21). Catalysed by catalase-peroxidase: BYI23_D013020.
Itaconate <=> Itaconyl-CoA. ATP + Itaconate + CoA <=> ADP + Orthophosphate + Itaconyl-CoA (R02404, EC 6.2.1.5). Catalysed by succinyl-CoA synthetase alpha subunit: BYI23_A004530, BYI23_B010430; succinyl-CoA synthetase beta subunit: BYI23_A004520, BYI23_B010420.
Itaconate <=> Itaconyl-CoA. Succinyl-CoA + Itaconate <=> Succinate + Itaconyl-CoA (R02407, EC 2.8.3.-). Catalysed by itaconate CoA-transferase: BYI23_D006000.
Glycerone phosphate <=> Methylglyoxal. Glycerone phosphate <=> Methylglyoxal + Orthophosphate (R01016, EC 4.2.3.3). Catalysed by methylglyoxal synthase: BYI23_A008400.
2-Deoxy-5-keto-D-gluconic acid 6-phosphate <=> 2-Deoxy-5-keto-D-gluconic acid. 2-Deoxy-5-keto-D-gluconic acid + ATP <=> 2-Deoxy-5-keto-D-gluconic acid 6-phosphate + ADP (R05661, EC 2.7.1.92). Catalysed by 5-dehydro-2-deoxygluconokinase: pfkB (BYI23_A018220).
D-Ribulose 5-phosphate <=> D-Ribulose. ATP + D-Ribulose <=> ADP + D-Ribulose 5-phosphate (R01526, EC 2.7.1.16). Catalysed by ribulokinase: BYI23_A005120.
GTP <=> Guanosine 3'-diphosphate 5'-triphosphate. ATP + GTP <=> AMP + Guanosine 3'-diphosphate 5'-triphosphate (R00429, EC 2.7.6.5). Catalysed by GTP pyrophosphokinase: spoT_relA (BYI23_A009970); GTP diphosphokinase / guanosine-3',5'-bis(diphosphate) 3'-diphosphatase: spoT_relA (BYI23_A006670).
Guanosine 3'-diphosphate 5'-triphosphate <=> Guanosine 3',5'-bis(diphosphate). Guanosine 3'-diphosphate 5'-triphosphate + H2O <=> Guanosine 3',5'-bis(diphosphate) + Orthophosphate (R03409, EC 3.6.1.11, 3.6.1.40). Catalysed by exopolyphosphatase / guanosine-5'-triphosphate,3'-diphosphate pyrophosphatase: ppx_gppA (BYI23_A018500).
Guanosine 3',5'-bis(diphosphate) <=> GDP. Guanosine 3',5'-bis(diphosphate) + H2O <=> GDP + Diphosphate (R00336, EC 3.1.7.2). Catalysed by GTP diphosphokinase / guanosine-3',5'-bis(diphosphate) 3'-diphosphatase: spoT_relA.
GDP <=> GTP. GTP + Pyruvate <=> GDP + Phosphoenolpyruvate (R00430, EC 2.7.1.40). Catalysed by pyruvate kinase: BYI23_A004690, BYI23_D015370.
GTP <=> 3',5'-Cyclic GMP. GTP <=> 3',5'-Cyclic GMP + Diphosphate (R00434, EC 4.6.1.1). Catalysed by adenylate cyclase: BYI23_A014260.
Guanine <=> GMP. GMP + Diphosphate <=> Guanine + 5-Phospho-alpha-D-ribose 1-diphosphate (R01229, EC 2.4.2.8). Catalysed by hypoxanthine phosphoribosyltransferase: BYI23_A022570.
Xanthine <=> Xanthosine 5'-phosphate. Xanthosine 5'-phosphate + Diphosphate <=> Xanthine + 5-Phospho-alpha-D-ribose 1-diphosphate (R02142, EC 2.4.2.8). Catalysed by hypoxanthine phosphoribosyltransferase: BYI23_A022570.
Xanthosine 5'-phosphate <=> Xanthosine. Xanthosine 5'-phosphate + H2O <=> Xanthosine + Orthophosphate (R02719, EC 3.1.3.5). Catalysed by 5'-nucleotidase: BYI23_A002910; 5'/3'-nucleotidase: surE.
Xanthosine <=> Xanthine. Xanthosine + Orthophosphate <=> Xanthine + alpha-D-Ribose 1-phosphate (R02297, EC 2.4.2.1). Catalysed by purine/pyrimidine-nucleoside phosphorylase: BYI23_C011150.
dGTP <=> dGMP. dGTP + H2O <=> dGMP + Diphosphate (R01855, EC 3.6.1.-). Catalysed by XTP/dITP diphosphohydrolase: rdgB (BYI23_A006610).
dGTP <=> Deoxyguanosine. dGTP + H2O <=> Deoxyguanosine + Triphosphate (R01856, EC 3.1.5.1). Catalysed by dGTPase: BYI23_A024010.
Deoxyguanosine <=> dGMP. dGMP + H2O <=> Deoxyguanosine + Orthophosphate (R01968, EC 3.1.3.5). Catalysed by 5'-nucleotidase: BYI23_A002910; 5'/3'-nucleotidase: surE.
Dihydrofolate <=> Folate. Dihydrofolate + NAD+ <=> Folate + NADH + H+ (R02235, EC 1.5.1.3). Catalysed by dihydrofolate reductase: BYI23_A019500.
